Carbon fixation in photosynthetic organisms in Halothiobacillus neapolitanus (strain ATCC 23641 / c2)
Subsystem of Path2Models BMID000000140826, a genome-scale metabolic model of Halothiobacillus neapolitanus (strain ATCC 23641 / c2). It holds 21 reactions and 32 genes.
The model assigns no subsystems; reactions are grouped by the KEGG pathway of their KEGG reaction, so a group may be only a fragment of its pathway. Arrows are two-way because the pipeline did not curate directions.

1. D-fructose-1,6-bisphosphate D-glyceraldehyde-3-phosphate-lyase (glycerone-phosphate-forming), EC 4.1.2.13
   D-fructofuranose 1,6-bisphosphate(4-) ⇌ D-glyceraldehyde 3-phosphate + glycerone phosphate  (intracellular)
   Genes: Hneap_0405 or MetaCyc_GIVV_414_MONOMER

2. D-glyceraldehyde-3-phosphate:NAD+ oxidoreductase (phosphorylating), EC 1.2.1.12, 1.2.1.13, 1.2.1.59
   H(+) + NADH(2-) + 3-phosphonato-D-glyceroyl phosphate(4-) ⇌ D-glyceraldehyde 3-phosphate + NAD(+) + phosphate  (intracellular)
   Genes: Hneap_0408 or Hneap_1533 or MetaCyc_GIVV_417_MONOMER or MetaCyc_GIVV_1579_MONOMER

3. D-glyceraldehyde-3-phosphate aldose-ketose-isomerase, EC 5.3.1.1
   glycerone phosphate ⇌ D-glyceraldehyde 3-phosphate  (intracellular)
   Genes: Hneap_1966 or MetaCyc_GIVV_2013_MONOMER

4. Sedoheptulose-7-phosphate:D-glyceraldehyde-3-phosphate glycolaldehyde transferase, EC 2.2.1.1
   sedoheptulose 7-phosphate(2-) + D-glyceraldehyde 3-phosphate ⇌ D-xylulose 5-phosphate(2-) + D-ribose 5-phosphate  (intracellular)
   Genes: Hneap_0409 or MetaCyc_GIVV_418_MONOMER

5. D-ribose-5-phosphate aldose-ketose-isomerase, EC 5.3.1.20, 5.3.1.6
   D-ribulose 5-phosphate(2-) ⇌ D-ribose 5-phosphate  (intracellular)
   Genes: Hneap_0695 or MetaCyc_GIVV_719_MONOMER

6. D-Ribulose-5-phosphate 3-epimerase, EC 5.1.3.1
   D-xylulose 5-phosphate(2-) ⇌ D-ribulose 5-phosphate(2-)  (intracellular)
   Genes: Hneap_2112 or MetaCyc_GIVV_2159_MONOMER

7. ATP:D-ribulose-5-phosphate 1-phosphotransferase, EC 2.7.1.19
   H(+) + D-ribulose 1,5-bisphosphate(4-) + ADP ⇌ D-ribulose 5-phosphate(2-) + ATP  (intracellular)
   Genes: Hneap_0561 or MetaCyc_GIVV_582_MONOMER

8. D-Fructose 6-phosphate:D-glyceraldehyde-3-phosphate glycolaldehyde transferase, EC 2.2.1.1
   D-xylulose 5-phosphate(2-) + D-erythrose 4-phosphate(2-) ⇌ D-glyceraldehyde 3-phosphate + beta-D-fructofuranose 6-phosphate(2-)  (intracellular)
   Genes: Hneap_0409 or MetaCyc_GIVV_418_MONOMER

9. D-glyceraldehyde-3-phosphate:NADP+ oxidoreductase (phosphorylating), EC 1.2.1.13, 1.2.1.59
   H(+) + 3-phosphonato-D-glyceroyl phosphate(4-) + NADPH ⇌ NADP(+) + D-glyceraldehyde 3-phosphate + phosphate  (intracellular)
   Genes: Hneap_0408 or Hneap_1533 or MetaCyc_GIVV_417_MONOMER

10. (S)-Malate:NADP+ oxidoreductase(oxaloacetate-decarboxylating), EC 1.1.1.38, 1.1.1.39, 1.1.1.40, 4.1.1.3
   CO(2) + pyruvate + NADPH ⇌ NADP(+) + (S)-malate  (intracellular)
   Genes: Hneap_2058 or MetaCyc_GIVV_2105_MONOMER

11. (S)-malate:NAD+ oxidoreductase (decarboxylating), EC 1.1.1.38, 1.1.1.39, 1.1.1.40, 4.1.1.3
   NAD(+) + (S)-malate ⇌ NADH(2-) + CO(2) + pyruvate  (intracellular)
   Genes: Hneap_2058 or MetaCyc_GIVV_2105_MONOMER

12. phosphate:oxaloacetate carboxy-lyase (adding phosphate;phosphoenolpyruvate-forming), EC 4.1.1.31
   H(+) + oxaloacetate + phosphate ⇌ CO(2) + H2O + phosphoenolpyruvate  (intracellular)
   Genes: Hneap_0998

13. 3-phospho-D-glycerate carboxy-lyase (dimerizing; D-ribulose-1,5-bisphosphate-forming), EC 4.1.1.39
   2 H(+) + 2 3-phospho-D-glycerate ⇌ D-ribulose 1,5-bisphosphate(4-) + CO(2) + H2O  (intracellular)
   Genes: Hneap_0921 or Hneap_0922 or Hneap_1095 or MetaCyc_GIVV_950_MONOMER or MetaCyc_GIVV_951_MONOMER or MetaCyc_GIVV_1131_MONOMER

14. ATP:oxaloacetate carboxy-lyase (transphosphorylating;phosphoenolpyruvate-forming), EC 4.1.1.49
   CO(2) + ADP + phosphoenolpyruvate ⇌ ATP + oxaloacetate  (intracellular)
   Genes: Hneap_0998

15. L-Aspartate:2-oxoglutarate aminotransferase, EC 2.6.1.1
   oxaloacetate + L-glutamate ⇌ 2-oxoglutarate + L-aspartate(1-)  (intracellular)
   Genes: Hneap_0353 or MetaCyc_GIVV_360_MONOMER

16. L-Alanine:2-oxoglutarate aminotransferase, EC 2.6.1.2
   pyruvate + L-glutamate ⇌ 2-oxoglutarate + L-alanine zwitterion  (intracellular)
   Genes: Hneap_0353

17. (S)-malate:NAD+ oxidoreductase, EC 1.1.1.299, 1.1.1.37, 1.1.1.38
   H(+) + NADH(2-) + oxaloacetate ⇌ NAD(+) + (S)-malate  (intracellular)

18. D-Fructose-1,6-bisphosphate 1-phosphohydrolase, EC 3.1.3.11
   H2O + D-fructofuranose 1,6-bisphosphate(4-) ⇌ beta-D-fructofuranose 6-phosphate(2-) + phosphate  (intracellular)
   Genes: Hneap_1859 or Hneap_1858 or MetaCyc_GIVV_1905_MONOMER

19. Sedoheptulose 1,7-bisphosphate D-glyceraldehyde-3-phosphate-lyase, EC 4.1.2.-, 4.1.2.13
   D-erythrose 4-phosphate(2-) + glycerone phosphate ⇌ sedoheptulose 1,7-bisphosphate(4-)  (intracellular)
   Genes: Hneap_0405 or MetaCyc_GIVV_414_MONOMER

20. Sedoheptulose 1,7-bisphosphate 1-phosphohydrolase, EC 3.1.3.11, 3.1.3.37
   sedoheptulose 7-phosphate(2-) + phosphate ⇌ sedoheptulose 1,7-bisphosphate(4-) + H2O  (intracellular)
   Genes: MetaCyc_GIVV_1905_MONOMER

21. ATP:3-phospho-D-glycerate 1-phosphotransferase, EC 2.7.2.3
   3-phosphonato-D-glyceroyl phosphate(4-) + ADP ⇌ 3-phospho-D-glycerate + ATP  (intracellular)
   Genes: Hneap_0407 or MetaCyc_GIVV_416_MONOMER

Genes: Hneap_0405, MetaCyc_GIVV_414_MONOMER, Hneap_0408, Hneap_1533, MetaCyc_GIVV_417_MONOMER, MetaCyc_GIVV_1579_MONOMER, Hneap_1966, MetaCyc_GIVV_2013_MONOMER, Hneap_1859, Hneap_1858, MetaCyc_GIVV_1905_MONOMER, Hneap_0407, MetaCyc_GIVV_416_MONOMER, Hneap_0409, MetaCyc_GIVV_418_MONOMER, Hneap_0695, MetaCyc_GIVV_719_MONOMER, Hneap_2112, MetaCyc_GIVV_2159_MONOMER, Hneap_0353, MetaCyc_GIVV_360_MONOMER, Hneap_0998, Hneap_2058, MetaCyc_GIVV_2105_MONOMER, Hneap_0561, MetaCyc_GIVV_582_MONOMER, Hneap_0921, Hneap_0922, Hneap_1095, MetaCyc_GIVV_950_MONOMER, MetaCyc_GIVV_951_MONOMER, MetaCyc_GIVV_1131_MONOMER